A KEGG organism pathway
Organism: Mustela putorius furo (domestic ferret) (Eukaryotes > Animals > Mammals > Carnivora) (part 5 of 14)
The steps and any description are KEGG's general ones. This genome's genes are matched to them by orthology.

Reaction sequence 52
1. 1-Phosphatidyl-D-myo-inositol <=> 1-Phosphatidyl-1D-myo-inositol 4-phosphate. ATP + 1-Phosphatidyl-D-myo-inositol <=> ADP + 1-Phosphatidyl-1D-myo-inositol 4-phosphate (R03361, EC 2.7.1.67). Catalysed by phosphatidylinositol 4-kinase A: PI4KA (101677907); phosphatidylinositol 4-kinase type 2: PI4K2B (101686026), PI4K2A (101692031); phosphatidylinositol 4-kinase B: PI4KB (101694485).
2. 1-Phosphatidyl-1D-myo-inositol 4-phosphate <=> 1-Phosphatidyl-D-myo-inositol 4,5-bisphosphate. ATP + 1-Phosphatidyl-1D-myo-inositol 4-phosphate <=> ADP + 1-Phosphatidyl-D-myo-inositol 4,5-bisphosphate (R03469, EC 2.7.1.68). Catalysed by 1-phosphatidylinositol-4-phosphate 5-kinase: PIP5K1C (101671999), PIP5K1A (101672605), PIP5K1B (101691556); phosphatidylinositol-4-phosphate 5-kinase-like protein 1: PIP5KL1 (101671537).
3. 1-Phosphatidyl-D-myo-inositol 4,5-bisphosphate <=> D-myo-Inositol 1,4,5-trisphosphate. 1-Phosphatidyl-D-myo-inositol 4,5-bisphosphate + H2O <=> D-myo-Inositol 1,4,5-trisphosphate + 1,2-Diacyl-sn-glycerol (R03435, EC 3.1.4.11). Catalysed by phosphatidylinositol phospholipase C, gamma-1: PLCG1 (101685356); phosphatidylinositol phospholipase C, delta: PLCD4 (101678402), PLCD1 (101686107), PLCD3 (101691391); phosphatidylinositol phospholipase C, beta: PLCB2 (101673753), PLCB1 (101678347), PLCB4 (101679345), PLCB3 (101687768); phosphatidylinositol phospholipase C, gamma-2: PLCG2 (101670617); phosphatidylinositol phospholipase C, epsilon: PLCE1 (101689486); phosphatidylinositol phospholipase C, zeta: PLCZ1 (101693846); phosphatidylinositol phospholipase C, eta: PLCH1 (101673579), PLCH2 (101687003).
4. D-myo-Inositol 1,4,5-trisphosphate <=> 1D-myo-Inositol 1,3,4,5-tetrakisphosphate. ATP + D-myo-Inositol 1,4,5-trisphosphate <=> ADP + 1D-myo-Inositol 1,3,4,5-tetrakisphosphate (R03433, EC 2.7.1.127). Catalysed by 1D-myo-inositol-triphosphate 3-kinase: ITPKC (101680162), ITPKA (101688646), ITPKB (101689936).

Reaction sequence 53
1. 1D-myo-Inositol 1,3,4,5-tetrakisphosphate <=> 1D-myo-Inositol 1,3,4-trisphosphate. 1D-myo-Inositol 1,3,4,5-tetrakisphosphate + H2O <=> 1D-myo-Inositol 1,3,4-trisphosphate + Orthophosphate (R03430, EC 3.1.3.56). Catalysed by inositol polyphosphate 5-phosphatase INPP5A: INPP5A (101677938); inositol polyphosphate 5-phosphatase INPP5J/K: INPP5K (101683037), INPP5J (101685842).
2. 1D-myo-Inositol 1,3,4-trisphosphate <=> D-myo-Inositol 3,4-bisphosphate. 1D-myo-Inositol 1,3,4-trisphosphate + H2O <=> D-myo-Inositol 3,4-bisphosphate + Orthophosphate (R03427, EC 3.1.3.57). Catalysed by inositol polyphosphate 1-phosphatase: INPP1 (101681848).
3. D-myo-Inositol 3,4-bisphosphate <=> 1D-myo-Inositol 3-phosphate. D-myo-Inositol 3,4-bisphosphate + H2O <=> 1D-myo-Inositol 3-phosphate + Orthophosphate (R04372, EC 3.1.3.66). Catalysed by inositol polyphosphate-4-phosphatase: INPP4A (101677091), INPP4B (101679328).
4. 1D-myo-Inositol 3-phosphate <=> myo-Inositol. 1D-myo-Inositol 3-phosphate + H2O <=> myo-Inositol + Orthophosphate (R01187, EC 3.1.3.25). Catalysed by myo-inositol-1(or 4)-monophosphatase: IMPA1 (101685384), IMPA2 (101686511).

Reaction sequence 54
1. [Protein]-L-serine <=> (Xyl)1 (Ser)1. UDP-D-xylose + [Protein]-L-serine <=> UDP + G00154 (R05925, EC 2.4.2.26). Catalysed by protein xylosyltransferase: XYLT1 (101681326), XYLT2 (101689070).
2. (Xyl)1 (Ser)1 <=> (Gal)1 (Xyl)1 (Ser)1. UDP-D-galactose + G00154 <=> UDP + G00155 (R05926, EC 2.4.1.133). Catalysed by xylosylprotein 4-beta-galactosyltransferase: B4GALT7 (101690863).
3. (Gal)1 (Xyl)1 (Ser)1 <=> (Gal)2 (Xyl)1 (Ser)1. UDP-D-galactose + G00155 <=> UDP + G00156 (R05927, EC 2.4.1.134). Catalysed by galactosylxylosylprotein 3-beta-galactosyltransferase: B3GALT6 (101677593).
4. (Gal)2 (Xyl)1 (Ser)1 <=> (Gal)2 (GlcA)1 (Xyl)1 (Ser)1. UDP-D-glucuronate + G00156 <=> UDP + G00157 (R05928, EC 2.4.1.135). Catalysed by galactosylgalactosylxylosylprotein 3-beta-glucuronosyltransferase 3: B3GAT3 (101693078).

Reaction sequence 55
1. L-Tryptophan <=> 5-Hydroxy-L-tryptophan. Tetrahydrobiopterin + L-Tryptophan + Oxygen <=> 5-Hydroxy-L-tryptophan + Dihydrobiopterin + H2O (R01814, EC 1.14.16.4). Catalysed by tryptophan 5-monooxygenase: TPH2 (101678853), TPH1 (101685595).
2. 5-Hydroxy-L-tryptophan <=> Serotonin. 5-Hydroxy-L-tryptophan <=> Serotonin + CO2 (R02701, EC 4.1.1.28). Catalysed by aromatic-L-amino-acid/L-tryptophan decarboxylase: DDC.
3. Serotonin <=> N-Acetylserotonin. Acetyl-CoA + Serotonin <=> CoA + N-Acetylserotonin (R02911, EC 2.3.1.87). Catalysed by arylalkylamine N-acetyltransferase: AANAT (101672101).
4. N-Acetylserotonin <=> Melatonin. S-Adenosyl-L-methionine + N-Acetylserotonin <=> S-Adenosyl-L-homocysteine + Melatonin (R03130, EC 2.1.1.4). Catalysed by acetylserotonin O-methyltransferase: ASMT (101694091).

Reaction sequence 56 (genes listed for only part of it)
1. L-Histidine <=> Urocanate. L-Histidine <=> Urocanate + Ammonia (R01168, EC 4.3.1.3). Catalysed by histidine ammonia-lyase: HAL (101693635).
2. Urocanate <=> 4-Imidazolone-5-propanoate. 4-Imidazolone-5-propanoate <=> Urocanate + H2O (R02914, EC 4.2.1.49). Catalysed by urocanate hydratase: UROC1 (101672058).
3. 4-Imidazolone-5-propanoate <=> N-Formimino-L-glutamate. 4-Imidazolone-5-propanoate + H2O <=> N-Formimino-L-glutamate (R02288, EC 3.5.2.7). Catalysed by imidazolonepropionase: AMDHD1 (101693908).
4. N-Formimino-L-glutamate <=> N-Formyl-L-glutamate. Reaction R02286. No gene is listed for this step.
5. N-Formyl-L-glutamate <=> L-Glutamate. Reaction R00525. No gene is listed for this step.
Alternative to steps 4-5: N-Formimino-L-glutamate <=> L-Glutamate. 5-Formiminotetrahydrofolate + L-Glutamate <=> Tetrahydrofolate + N-Formimino-L-glutamate (R02287, EC 2.1.2.5). Catalysed by glutamate formiminotransferase / formiminotetrahydrofolate cyclodeaminase: FTCD (101694507).

Reaction sequence 57
1. Glycine + Lipoylprotein <=> [Protein]-S8-aminomethyldihydrolipoyllysine + CO2 (R03425, EC 1.4.4.2). Catalysed by glycine cleavage system P protein (glycine dehydrogenase): GLDC (101680781).
2. [Protein]-S8-aminomethyldihydrolipoyllysine + Tetrahydrofolate <=> Dihydrolipoylprotein + 5,10-Methylenetetrahydrofolate + Ammonia (R04125, EC 2.1.2.10). Catalysed by glycine cleavage system T protein (aminomethyltransferase): AMT (101678491).
3. Dihydrolipoylprotein <=> Lipoylprotein. Dihydrolipoylprotein + NAD+ <=> Lipoylprotein + NADH + H+ (R03815, EC 1.8.1.4). Catalysed by dihydrolipoyl dehydrogenase: DLD.
4. From the substrate of step 2: Glycine + Tetrahydrofolate <=> Ammonia + 5,10-Methylenetetrahydrofolate. Glycine + Tetrahydrofolate + NAD+ <=> 5,10-Methylenetetrahydrofolate + Ammonia + CO2 + NADH + H+ (R01221, EC 1.4.1.27). Catalysed by glycine cleavage system P protein (glycine dehydrogenase): GLDC; dihydrolipoyl dehydrogenase: DLD; glycine cleavage system T protein (aminomethyltransferase): AMT; glycine cleavage system H protein: GCSH (101672324).

Reaction sequence 58
1. D-Galactose <=> alpha-D-Galactose (R10619, EC 5.1.3.3). Catalysed by aldose 1-epimerase: GALM (101677622).
2. alpha-D-Galactose <=> alpha-D-Galactose 1-phosphate. ATP + alpha-D-Galactose <=> ADP + alpha-D-Galactose 1-phosphate (R01092, EC 2.7.1.6). Catalysed by galactokinase: GALK1 (101677459).
3. alpha-D-Galactose 1-phosphate + UDP-glucose <=> UDP-alpha-D-galactose + D-Glucose 1-phosphate. UDP-glucose + alpha-D-Galactose 1-phosphate <=> D-Glucose 1-phosphate + UDP-alpha-D-galactose (R00955, EC 2.7.7.12). Catalysed by UDPglucose--hexose-1-phosphate uridylyltransferase: GALT (101684207).
4. UDP-alpha-D-galactose <=> UDP-glucose. UDP-glucose <=> UDP-alpha-D-galactose (R00291, EC 5.1.3.2). Catalysed by UDP-glucose 4-epimerase: GALE (101675138).

Reaction sequence 59
1. N-Acylsphingosine <=> Galactosylceramide. UDP-alpha-D-galactose + N-Acylsphingosine <=> UDP + Galactosylceramide (R01500, EC 2.4.1.47). Catalysed by ceramide galactosyltransferase: UGT8 (101693531).
2. Galactosylceramide <=> Sulfatide. 3'-Phosphoadenylyl sulfate + Galactosylceramide <=> Adenosine 3',5'-bisphosphate + Sulfatide (R04017, EC 2.8.2.11). Catalysed by galactosylceramide sulfotransferase: GAL3ST1 (101693153).
3. New starting compound: 1-Alkyl-2-acylglycerol <=> Galactosyl-1-alkyl-2-acylglycerol. 1-Alkyl-2-acylglycerol + UDP-alpha-D-galactose <=> Galactosyl-1-alkyl-2-acylglycerol + UDP (R10804, EC 2.4.1.47). Catalysed by ceramide galactosyltransferase: UGT8.
4. Galactosyl-1-alkyl-2-acylglycerol <=> Seminolipid. 3'-Phosphoadenylyl sulfate + Galactosyl-1-alkyl-2-acylglycerol <=> Adenosine 3',5'-bisphosphate + Seminolipid (R10805, EC 2.8.2.11). Catalysed by galactosylceramide sulfotransferase: GAL3ST1.

Reaction sequence 60 (genes listed for only part of it)
1. Dermatan sulfate <=> (GalNAc)2 (GlcA)1 (LIdoA)1 (S)3. Reaction R07820. No gene is listed for this step.
2. (GalNAc)2 (GlcA)1 (LIdoA)1 (S)3 <=> (GalNAc)2 (GlcA)1 (LIdoA)1 (S)2. G13041 + H2O <=> G13042 + Sulfate (R07821, EC 3.1.6.13). Catalysed by iduronate 2-sulfatase: IDS.
3. (GalNAc)2 (GlcA)1 (LIdoA)1 (S)2 <=> (GalNAc)2 (GlcA)1 (S)2. G13042 + H2O <=> G12336 + L-Iduronic acid (R07822, EC 3.2.1.76). Catalysed by L-iduronidase: IDUA.
4. (GalNAc)2 (GlcA)1 (S)2 <=> (GalNAc)2 (GlcA)1 (S)1. G12336 + H2O <=> G13043 + Sulfate (R07823, EC 3.1.6.12). Catalysed by arylsulfatase B: ARSB (101683721).
5. (GalNAc)2 (GlcA)1 (S)1 <=> DWA-2. G13043 + H2O <=> DWA-2 + N-Acetylgalactosamine (R07824, EC 3.2.1.35). Catalysed by hyaluronoglucosaminidase: HYAL4 (101681380), SPAM1 (101683893), HYAL2 (101684068), 101684178, HYAL1 (101684726), HYAL3 (101685538).

Reaction sequence 61
1. Acetyl-CoA <=> Malonyl-CoA. ATP + Acetyl-CoA + HCO3- <=> ADP + Orthophosphate + Malonyl-CoA (R00742, EC 6.4.1.2). Catalysed by acetyl-CoA carboxylase / biotin carboxylase 2: ACACB (101681819); acetyl-CoA carboxylase / biotin carboxylase 1: ACACA (101683917).
2. Malonyl-CoA <=> Malonyl-[acyl-carrier protein]. Malonyl-CoA + Acyl-carrier protein <=> CoA + Malonyl-[acyl-carrier protein] (R01626, EC 2.3.1.39, 2.3.1.85). Catalysed by [acyl-carrier-protein] S-malonyltransferase: MCAT (101689287); fatty acid synthase, animal type: FASN.
3. From the substrate of step 1: Acetyl-CoA <=> Acetyl-[acyl-carrier protein]. Acetyl-CoA + Acyl-carrier protein <=> CoA + Acetyl-[acyl-carrier protein] (R01624, EC 2.3.1.85). Catalysed by fatty acid synthase, animal type: FASN.
4. Acetyl-[acyl-carrier protein] + Malonyl-[acyl-carrier protein] <=> Acetoacetyl-[acp]. Reaction R04355 (FASN, OXSM), as in step 1 of reaction sequence 1.

Reaction sequence 62
1. sn-Glycerol 3-phosphate <=> 1-Acyl-sn-glycerol 3-phosphate. sn-Glycerol 3-phosphate + Acyl-CoA <=> 1-Acyl-sn-glycerol 3-phosphate + CoA (R00851, EC 2.3.1.15). Catalysed by glycerol-3-phosphate O-acyltransferase 1/2: GPAT2 (101676173), GPAM (101689343); glycerol-3-phosphate O-acyltransferase 3/4: GPAT4 (101670229), GPAT3 (101686655).
2. 1-Acyl-sn-glycerol 3-phosphate <=> Phosphatidate. Phosphatidate + CoA <=> 1-Acyl-sn-glycerol 3-phosphate + Acyl-CoA (R02241, EC 2.3.1.51). Catalysed by lysophosphatidate acyltransferase: AGPAT2 (101673397), AGPAT1 (101687441); lysocardiolipin and lysophospholipid acyltransferase: LCLAT1 (101680776); lysophospholipid acyltransferase 1/2: MBOAT2 (101674566), MBOAT1 (101679897); lysophosphatidic acid acyltransferase / lysophosphatidylinositol acyltransferase: AGPAT4 (101673146), AGPAT3 (101684942); lysophosphatidiate acyltransferase: AGPAT5 (101674860).
3. Phosphatidate <=> 1,2-Diacyl-sn-glycerol. Phosphatidate + H2O <=> 1,2-Diacyl-sn-glycerol + Orthophosphate (R02239, EC 3.1.3.4). Catalysed by phospholipid phosphatase: PLPP3 (101670217), PLPP2 (101670341), PLPP1 (101670869); phosphatidate phosphatase LPIN: LPIN3 (101683916), LPIN2 (101688419), LPIN1 (101690413).
4. 1,2-Diacyl-sn-glycerol <=> Triacylglycerol. Triacylglycerol + CoA <=> 1,2-Diacyl-sn-glycerol + Acyl-CoA (R02251, EC 2.3.1.20). Catalysed by diacylglycerol O-acyltransferase 1: DGAT1 (101693117); diacylglycerol O-acyltransferase 2: DGAT2 (101683621); 2-acylglycerol O-acyltransferase 3: MOGAT3 (101687546).

Reaction sequence 63
1. D-Fructose 6-phosphate <=> D-Glucosamine 6-phosphate. L-Glutamine + D-Fructose 6-phosphate <=> L-Glutamate + D-Glucosamine 6-phosphate (R00768, EC 2.6.1.16). Catalysed by glutamine---fructose-6-phosphate transaminase (isomerizing): GFPT2 (101675931), GFPT1 (101693249).
2. D-Glucosamine 6-phosphate <=> N-Acetyl-D-glucosamine 6-phosphate. Acetyl-CoA + D-Glucosamine 6-phosphate <=> CoA + N-Acetyl-D-glucosamine 6-phosphate (R02058, EC 2.3.1.4). Catalysed by glucosamine-phosphate N-acetyltransferase: GNPNAT1 (101690763).
3. N-Acetyl-D-glucosamine 6-phosphate <=> N-Acetyl-alpha-D-glucosamine 1-phosphate (R08193, EC 5.4.2.3). Catalysed by phosphoacetylglucosamine mutase: PGM3 (101692507).
4. N-Acetyl-alpha-D-glucosamine 1-phosphate <=> UDP-N-acetyl-alpha-D-glucosamine. UTP + N-Acetyl-alpha-D-glucosamine 1-phosphate <=> Diphosphate + UDP-N-acetyl-alpha-D-glucosamine (R00416, EC 2.7.7.23). Catalysed by UDP-N-acetylglucosamine/UDP-N-acetylgalactosamine diphosphorylase: UAP1L1 (101686663), UAP1 (101688066).

Reaction sequence 64
1. L-Ornithine <=> L-Glutamate 5-semialdehyde. L-Ornithine + 2-Oxoglutarate <=> L-Glutamate 5-semialdehyde + L-Glutamate (R00667, EC 2.6.1.13). Catalysed by ornithine--oxo-acid transaminase: OAT (101670002).
2. L-Glutamate 5-semialdehyde <=> (S)-1-Pyrroline-5-carboxylate. L-Glutamate 5-semialdehyde <=> (S)-1-Pyrroline-5-carboxylate + H2O (R03314). Non-enzymatic.
3. (S)-1-Pyrroline-5-carboxylate <=> L-Proline. L-Proline + NAD+ <=> (S)-1-Pyrroline-5-carboxylate + NADH + H+ (R01248, EC 1.5.1.2). Catalysed by pyrroline-5-carboxylate reductase: PYCR3 (101671532), PYCR1 (101671801), PYCR2 (101685235). Alternatively: L-Proline + NADP+ <=> (S)-1-Pyrroline-5-carboxylate + NADPH + H+ (R01251, EC 1.5.1.2). Catalysed by pyrroline-5-carboxylate reductase: PYCR3, PYCR1, PYCR2.
4. L-Proline <=> (S)-1-Pyrroline-5-carboxylate. L-Proline + Quinone <=> (S)-1-Pyrroline-5-carboxylate + Hydroquinone (R01253, EC 1.5.5.2). Catalysed by proline dehydrogenase: 101675959.

Reaction sequence 65
1. C22970 <=> C22971. C22970 + H2O <=> C22971 + Hexadecanoic acid (R13398, EC 3.-.-.-). Catalysed by GPI inositol-deacylase: PGAP1 (101681493).
2. C22971 <=> C22963. C22971 + H2O <=> C22963 + Ethanolamine phosphate (R13399, EC 3.1.-.-). Catalysed by ethanolamine phosphate phosphodiesterase: MPPE1 (101687564).
3. C22963 <=> C22964. C22963 + H2O <=> C22964 + Unsaturated fatty acid (R13394, EC 3.1.1.-). Catalysed by post-GPI attachment to proteins factor 3: PGAP3 (101694078).
4. C22964 <=> C22965. C22964 + Stearoyl-CoA <=> C22965 + CoA (R13396, EC 2.3.1.-). Catalysed by post-GPI attachment to proteins factor 2: PGAP2 (101673638).

Reaction sequence 66
1. 3-Phospho-D-glycerate <=> 3-Phosphonooxypyruvate. 3-Phospho-D-glycerate + NAD+ <=> 3-Phosphonooxypyruvate + NADH + H+ (R01513, EC 1.1.1.95). Catalysed by D-3-phosphoglycerate dehydrogenase / 2-oxoglutarate reductase: PHGDH (101679243).
2. 3-Phosphonooxypyruvate <=> O-Phospho-L-serine. O-Phospho-L-serine + 2-Oxoglutarate <=> 3-Phosphonooxypyruvate + L-Glutamate (R04173, EC 2.6.1.52). Catalysed by phosphoserine aminotransferase: PSAT1 (101675693).
3. O-Phospho-L-serine <=> L-Serine. O-Phospho-L-serine + H2O <=> L-Serine + Orthophosphate (R00582, EC 3.1.3.3). Catalysed by phosphoserine phosphatase: PSPH (101674840).

Reaction sequence 67
1. L-Glutamate <=> 4-Aminobutanoate. L-Glutamate <=> 4-Aminobutanoate + CO2 (R00261, EC 4.1.1.15). Catalysed by glutamate decarboxylase: 101670399, GAD1 (101676657), GAD2 (101690464).
2. 4-Aminobutanoate <=> Succinate semialdehyde. 4-Aminobutanoate + 2-Oxoglutarate <=> Succinate semialdehyde + L-Glutamate (R01648, EC 2.6.1.19). Catalysed by 4-aminobutyrate aminotransferase / (S)-3-amino-2-methylpropionate transaminase: ABAT (101676585).
3. Succinate semialdehyde <=> Succinate. Succinate semialdehyde + NAD+ + H2O <=> Succinate + NADH + H+ (R00713, EC 1.2.1.24). Catalysed by succinate-semialdehyde dehydrogenase: ALDH5A1 (101678089).

Reaction sequence 68
1. 1D-myo-Inositol 1,3,4-trisphosphate <=> 1D-myo-Inositol 1,3,4,6-tetrakisphosphate. ATP + 1D-myo-Inositol 1,3,4-trisphosphate <=> ADP + 1D-myo-Inositol 1,3,4,6-tetrakisphosphate (R03429, EC 2.7.1.159). Catalysed by inositol-1,3,4-trisphosphate 5/6-kinase / inositol-tetrakisphosphate 1-kinase: ITPK1 (101684430).
2. 1D-myo-Inositol 1,3,4,6-tetrakisphosphate <=> 1D-myo-Inositol 1,3,4,5,6-pentakisphosphate. ATP + 1D-myo-Inositol 1,3,4,6-tetrakisphosphate <=> ADP + 1D-myo-Inositol 1,3,4,5,6-pentakisphosphate (R03478, EC 2.7.1.140). Catalysed by inositol-polyphosphate multikinase: IPMK (101670948).
3. 1D-myo-Inositol 1,3,4,5,6-pentakisphosphate <=> Phytic acid. Phytic acid + ADP <=> 1D-myo-Inositol 1,3,4,5,6-pentakisphosphate + ATP (R05202, EC 2.7.1.158). Catalysed by inositol-pentakisphosphate 2-kinase: IPPK (101686412).

Reaction sequence 69
1. (Gal)2 (GlcA)1 (Xyl)1 (Ser)1 <=> (Gal)2 (GalNAc)1 (GlcA)1 (Xyl)1 (Ser)1. UDP-N-acetyl-D-galactosamine + G00157 <=> UDP + G00158 (R05929, EC 2.4.1.174). Catalysed by chondroitin sulfate N-acetylgalactosaminyltransferase 1/2: CSGALNACT2 (101683049), CSGALNACT1 (101693101).
2. (Gal)2 (GalNAc)1 (GlcA)1 (Xyl)1 (Ser)1 <=> (Gal)2 (GalNAc)1 (GlcA)2 (Xyl)1 (Ser)1. UDP-D-glucuronate + G00158 <=> UDP + G00159 (R05931, EC 2.4.1.226). Catalysed by chondroitin polymerizing factor: CHPF (101687638); chondroitin polymerizing factor 2: CHPF2 (101684382); chondroitin sulfate synthase: CHSY3 (101675534), CHSY1 (101690476).
3. (Gal)2 (GalNAc)1 (GlcA)2 (Xyl)1 (Ser)1 <=> (Gal)2 (GalNAc)2 (GlcA)2 (Xyl)1 (Ser)1. UDP-N-acetyl-D-galactosamine + G00159 <=> UDP + G00160 (R05932, EC 2.4.1.175). Catalysed by chondroitin polymerizing factor: CHPF; chondroitin sulfate synthase: CHSY3, CHSY1.

Reaction sequence 70
1. (Gal)2 (GlcA)1 (Xyl)1 (Ser)1 <=> (Gal)2 (GlcA)1 (GlcNAc)1 (Xyl)1 (Ser)1. UDP-N-acetyl-D-glucosamine + G00157 <=> UDP + G00162 (R05930, EC 2.4.1.223). Catalysed by alpha-1,4-N-acetylglucosaminyltransferase EXTL2: EXTL2 (101682970); alpha-1,4-N-acetylglucosaminyltransferase EXTL3: EXTL3 (101674896).
2. (Gal)2 (GlcA)1 (GlcNAc)1 (Xyl)1 (Ser)1 <=> (Gal)2 (GlcA)2 (GlcNAc)1 (Xyl)1 (Ser)1. UDP-D-glucuronate + G00162 <=> UDP + G00163 (R05935, EC 2.4.1.225). Catalysed by glucuronyl/N-acetylglucosaminyl transferase EXT1: EXT1 (101691546); glucuronyl/N-acetylglucosaminyl transferase EXT2: EXT2 (101672930).
3. (Gal)2 (GlcA)2 (GlcNAc)1 (Xyl)1 (Ser)1 <=> (Gal)2 (GlcA)2 (GlcNAc)2 (Xyl)1 (Ser)1. UDP-N-acetyl-D-glucosamine + G00163 <=> UDP + G00164 (R05936, EC 2.4.1.224). Catalysed by alpha-1,4-N-acetylglucosaminyltransferase EXTL1: EXTL1 (101683113); alpha-1,4-N-acetylglucosaminyltransferase EXTL3: EXTL3.

Reaction sequence 71
1. L-Arginine <=> Guanidinoacetate. L-Arginine + Glycine <=> L-Ornithine + Guanidinoacetate (R00565, EC 2.1.4.1). Catalysed by glycine amidinotransferase: GATM (101678647).
2. Guanidinoacetate <=> Creatine. S-Adenosyl-L-methionine + Guanidinoacetate <=> S-Adenosyl-L-homocysteine + Creatine (R01883, EC 2.1.1.2). Catalysed by guanidinoacetate N-methyltransferase: GAMT (101676213).
3. Creatine <=> Phosphocreatine. ATP + Creatine <=> ADP + Phosphocreatine (R01881, EC 2.7.3.2). Catalysed by creatine kinase: CKMT2 (101676424), CKMT1A (101688357), CKB (101689989); creatine kinase M-type: CKM (101694559).
4. Phosphocreatine <=> Creatinine. Phosphocreatine <=> Creatinine + Orthophosphate (R07420). Non-enzymatic.

Reaction sequence 72
1. Cholic acid <=> Choloyl-CoA. ATP + Cholic acid + CoA <=> AMP + Diphosphate + Choloyl-CoA (R02794, EC 6.2.1.7). Catalysed by solute carrier family 27 (fatty acid transporter), member 5: SLC27A5 (101687342).
2. Choloyl-CoA <=> Taurocholate. Choloyl-CoA + Taurine <=> CoA + Taurocholate (R03720, EC 2.3.1.65). Catalysed by bile acid-CoA:amino acid N-acyltransferase: 101671389, BAAT (101671902).
3. From the product of step 1: Choloyl-CoA <=> Glycocholate. Choloyl-CoA + Glycine <=> CoA + Glycocholate (R03718, EC 2.3.1.65). Catalysed by bile acid-CoA:amino acid N-acyltransferase: 101671389, BAAT.

Reaction sequence 73
1. L-Glutamate <=> L-Glutamyl 5-phosphate. ATP + L-Glutamate <=> ADP + L-Glutamyl 5-phosphate (R00239, EC 2.7.2.11). Catalysed by delta-1-pyrroline-5-carboxylate synthetase: ALDH18A1 (101686538).
2. L-Glutamyl 5-phosphate <=> L-Glutamate 5-semialdehyde. L-Glutamate 5-semialdehyde + Orthophosphate + NADP+ <=> L-Glutamyl 5-phosphate + NADPH + H+ (R03313, EC 1.2.1.41). Catalysed by delta-1-pyrroline-5-carboxylate synthetase: ALDH18A1.
3. L-Glutamate 5-semialdehyde <=> (S)-1-Pyrroline-5-carboxylate. L-Glutamate 5-semialdehyde <=> (S)-1-Pyrroline-5-carboxylate + H2O (R03314). Non-enzymatic.
4. (S)-1-Pyrroline-5-carboxylate <=> L-Proline. Reaction R01251 (PYCR3, PYCR1, PYCR2), as in step 3 of reaction sequence 64.

Reaction sequence 74
1. Triacylglycerol <=> 1,2-Diacyl-sn-glycerol. Triacylglycerol + H2O <=> 1,2-Diacyl-sn-glycerol + Fatty acid (R02250, EC 3.1.1.3). Catalysed by bile salt-stimulated lipase: CEL (101674330); patatin-like phospholipase domain-containing protein 3: PNPLA3 (101685368); pancreatic triacylglycerol lipase: PNLIP (101674216); pancreatic lipase-related protein 1: PNLIPRP1 (101673756); pancreatic lipase-related protein 2: PNLIPRP2 (101673471); pancreatic lipase-related protein 3: PNLIPRP3 (101674494); gastric triacylglycerol lipase: LIPF (101685814); patatin-like phospholipase domain-containing protein 2: PNPLA2 (101692455); hepatic triacylglycerol lipase: LIPC (101673479); endothelial lipase: LIPG (101688174).
2. 1,2-Diacyl-sn-glycerol <=> 1-Acylglycerol. 1,2-Diacyl-sn-glycerol + H2O <=> 1-Acylglycerol + Fatty acid (R02687, EC 3.1.1.3). Catalysed by bile salt-stimulated lipase: CEL; patatin-like phospholipase domain-containing protein 3: PNPLA3; pancreatic triacylglycerol lipase: PNLIP; pancreatic lipase-related protein 1: PNLIPRP1; pancreatic lipase-related protein 2: PNLIPRP2; pancreatic lipase-related protein 3: PNLIPRP3; gastric triacylglycerol lipase: LIPF; patatin-like phospholipase domain-containing protein 2: PNPLA2; hepatic triacylglycerol lipase: LIPC; endothelial lipase: LIPG.
3. 1-Acylglycerol <=> Glycerol. 1-Acylglycerol + H2O <=> Glycerol + Fatty acid (R01351, EC 3.1.1.23). Catalysed by acylglycerol lipase: MGLL (101689247); abhydrolase domain-containing protein 16A: ABHD16A (101679085).

Reaction sequence 75
1. Propanoyl-CoA <=> (S)-Methylmalonyl-CoA. ATP + Propanoyl-CoA + HCO3- <=> ADP + Orthophosphate + (S)-Methylmalonyl-CoA (R01859, EC 6.4.1.3). Catalysed by propionyl-CoA carboxylase alpha subunit: PCCA (101692312); propionyl-CoA carboxylase beta subunit: PCCB (101694429).
2. (S)-Methylmalonyl-CoA <=> (R)-Methylmalonyl-CoA. (R)-Methylmalonyl-CoA <=> (S)-Methylmalonyl-CoA (R02765, EC 5.1.99.1). Catalysed by methylmalonyl-CoA/ethylmalonyl-CoA epimerase: MCEE (101675426).
3. (R)-Methylmalonyl-CoA <=> Succinyl-CoA (R00833, EC 5.4.99.2). Catalysed by methylmalonyl-CoA mutase: MMUT (101678165).

Reaction sequence 76
1. Choline <=> Betaine aldehyde. Choline + Acceptor <=> Betaine aldehyde + Reduced acceptor (R01025, EC 1.1.99.1). Catalysed by choline dehydrogenase: CHDH (101693589).
2. Betaine aldehyde <=> Betaine. Betaine aldehyde + NAD+ + H2O <=> Betaine + NADH + 2 H+ (R02565, EC 1.2.1.8). Catalysed by aldehyde dehydrogenase family 7 member A1: ALDH7A1. Alternatively: Betaine aldehyde + NADP+ + H2O <=> Betaine + NADPH + 2 H+ (R02566, EC 1.2.1.8). Catalysed by aldehyde dehydrogenase family 7 member A1: ALDH7A1.

Reaction sequence 77
1. Lactosylceramide <=> GM3. CMP-N-acetylneuraminate + Lactosylceramide <=> CMP + GM3 (R05937, EC 2.4.3.9). Catalysed by lactosylceramide alpha-2,3-sialyltransferase (sialyltransferase 9): ST3GAL5 (101679411).
2. GM3 <=> GD3. CMP-N-acetylneuraminate + GM3 <=> CMP + GD3 (R05940, EC 2.4.3.8). Catalysed by alpha-N-acetylneuraminate alpha-2,8-sialyltransferase (sialyltransferase 8A): ST8SIA1 (101693103).
3. GD3 <=> GT3. CMP-N-acetylneuraminate + GD3 <=> CMP + GT3 (R05947, EC 2.4.3.8). Catalysed by alpha-N-acetyl-neuraminate alpha-2,8-sialyltransferase (sialyltransferase 8E): ST8SIA5 (101671504); alpha-N-acetylneuraminate alpha-2,8-sialyltransferase (sialyltransferase 8A): ST8SIA1.

Reaction sequence 78
1. Choline <=> Choline phosphate. ATP + Choline <=> ADP + Choline phosphate (R01021, EC 2.7.1.32). Catalysed by choline/ethanolamine kinase: CHKA (101674341), CHKB (101685088).
2. Choline phosphate <=> CDP-choline. CTP + Choline phosphate <=> Diphosphate + CDP-choline (R01890, EC 2.7.7.15). Catalysed by choline-phosphate cytidylyltransferase: PCYT1A (101682740), PCYT1B (101688816).
3. CDP-choline <=> Phosphatidylcholine. CDP-choline + 1,2-Diacyl-sn-glycerol <=> CMP + Phosphatidylcholine (R01321, EC 2.7.8.2). Catalysed by diacylglycerol cholinephosphotransferase: CHPT1 (101672283); choline/ethanolamine phosphotransferase: CEPT1 (101679938).

Reaction sequence 79
1. Phosphatidylethanolamine <=> Phosphatidyl-N-methylethanolamine. S-Adenosyl-L-methionine + Phosphatidylethanolamine <=> S-Adenosyl-L-homocysteine + Phosphatidyl-N-methylethanolamine (R02056, EC 2.1.1.17). Catalysed by phosphatidylethanolamine/phosphatidyl-N-methylethanolamine N-methyltransferase: PEMT (101686738).
2. Phosphatidyl-N-methylethanolamine <=> Phosphatidyl-N-dimethylethanolamine. S-Adenosyl-L-methionine + Phosphatidyl-N-methylethanolamine <=> S-Adenosyl-L-homocysteine + Phosphatidyl-N-dimethylethanolamine (R03424, EC 2.1.1.71). Catalysed by phosphatidylethanolamine/phosphatidyl-N-methylethanolamine N-methyltransferase: PEMT.
3. Phosphatidyl-N-dimethylethanolamine <=> Phosphatidylcholine. S-Adenosyl-L-methionine + Phosphatidyl-N-dimethylethanolamine <=> S-Adenosyl-L-homocysteine + Phosphatidylcholine (R01320, EC 2.1.1.71). Catalysed by phosphatidylethanolamine/phosphatidyl-N-methylethanolamine N-methyltransferase: PEMT.

Reaction sequence 80
1. Ethanolamine <=> Ethanolamine phosphate. ATP + Ethanolamine <=> ADP + Ethanolamine phosphate (R01468, EC 2.7.1.82). Catalysed by ethanolamine kinase: ETNK1 (101671509), ETNK2 (101692451); choline/ethanolamine kinase: CHKA, CHKB.
2. Ethanolamine phosphate <=> CDP-ethanolamine. CTP + Ethanolamine phosphate <=> Diphosphate + CDP-ethanolamine (R02038, EC 2.7.7.14). Catalysed by ethanolamine-phosphate cytidylyltransferase: PCYT2 (101673925).
3. CDP-ethanolamine <=> Phosphatidylethanolamine. CDP-ethanolamine + 1,2-Diacyl-sn-glycerol <=> CMP + Phosphatidylethanolamine (R02057, EC 2.7.8.1). Catalysed by ethanolaminephosphotransferase: SELENOI (101689234); choline/ethanolamine phosphotransferase: CEPT1.

Reaction sequence 81 (genes listed for only part of it)
1. D-Glucose 1-phosphate <=> UDP-glucose. Reaction R00289 (UGP2), as in step 1 of reaction sequence 27.
2. UDP-glucose <=> Amylose. UDP-glucose + Amylose <=> UDP + Amylose (R00292, EC 2.4.1.11). Catalysed by glycogen synthase: GYS1 (101685752), GYS2 (101694105); glycogenin: GYG2 (101690412), GYG1 (101694122).
3. From the substrate of step 1: D-Glucose 1-phosphate <=> ADP-glucose. Reaction R00948. No gene is listed for this step.
4. ADP-glucose <=> Amylose. Reaction R02421. No gene is listed for this step.
5. Amylose <=> Starch (R02110, EC 2.4.1.18). Catalysed by 1,4-alpha-glucan branching enzyme: GBE1 (101693532).

Reaction sequence 82
1. Octanoyl-[acp] <=> [Glycine cleavage system H]-N6-octanoyl-L-lysine. Octanoyl-[acp] + Glycine cleavage system H <=> [Glycine cleavage system H]-N6-octanoyl-L-lysine + Acyl-carrier protein (R12428, EC 2.3.1.181). Catalysed by lipoyl(octanoyl) transferase 2: LIPT2 (101692307).
2. [Glycine cleavage system H]-N6-octanoyl-L-lysine <=> Dihydrolipoylprotein. [Glycine cleavage system H]-N6-octanoyl-L-lysine + [Fe-S] cluster scaffold protein carrying a [4Fe-4S]2+ cluster + 2 S-Adenosyl-L-methionine + 2 Reduced [2Fe-2S] ferredoxin + 8 H+ <=> Dihydrolipoylprotein + [Fe-S] cluster scaffold protein + 2 Hydrogen sulfide + 4 Fe2+ + 2 L-Methionine + 2 5'-Deoxyadenosine + 2 Oxidized [2Fe-2S] ferredoxin (R12424, EC 2.8.1.8). Catalysed by lipoyl synthase: LIAS (101686224).
3. Dihydrolipoylprotein <=> Enzyme N6-(dihydrolipoyl)lysine. Dihydrolipoylprotein + Lipoyl-carrier protein E2 <=> Glycine cleavage system H + Enzyme N6-(dihydrolipoyl)lysine (R12432, EC 2.3.1.204). Catalysed by lipoyltransferase 1: LIPT1 (101673273).

Reaction sequence 83
1. Betaine <=> N,N-Dimethylglycine. Betaine + L-Homocysteine <=> N,N-Dimethylglycine + L-Methionine (R02821, EC 2.1.1.5). Catalysed by betaine-homocysteine S-methyltransferase: BHMT (101682838).
2. N,N-Dimethylglycine <=> Sarcosine. N,N-Dimethylglycine + Tetrahydrofolate + Electron-transferring flavoprotein <=> Sarcosine + 5,10-Methylenetetrahydrofolate + Reduced electron-transferring flavoprotein (R01565, EC 1.5.8.4). Catalysed by dimethylglycine dehydrogenase: DMGDH (101682529).

This pathway is Metabolic pathways - Mustela putorius furo (domestic ferret).
KEGG pathway mpuf01100
